Path2Models BMID000000141662: Arginine and proline metabolism
Organism: Lactococcus lactis subsp. lactis (strain KF147)
30 reactions and 24 genes.
The model assigns no subsystems; reactions are grouped by the KEGG pathway of their KEGG reaction, so a group may be only a fragment of its pathway. Arrows are two-way because the pipeline did not curate directions.

reaction | equation | compartment | EC | gene rule | PMID
L-Glutamate:ammonia ligase (ADP-forming) | H(+) + L-glutamine zwitterion + ADP + phosphate <=> NH4(+) + ATP + L-glutamate | intracellular | 6.3.1.2 | LLKF_2470 | -
acetyl-CoA:L-glutamate N-acetyltransferase | H(+) + CoA + N-acetyl-L-glutamate(2-) <=> acetyl-CoA(4-) + L-glutamate | intracellular | 2.1.4.1, 2.3.1.1 | LLKF_0818 | -
N2-Acetyl-L-ornithine:2-oxoglutarate aminotransferase | 2-oxoglutarate + N(2)-acetyl-L-ornithine zwitterion <=> 2-acetamido-5-oxopentanoate + L-glutamate | intracellular | 2.6.1.11 | LLKF_0819 | -
N-acetyl-L-glutamate-5-semialdehyde:NADP+ 5-oxidoreductase (phosphrylating) | H(+) + N-acetyl-L-gamma-glutamyl phosphate(3-) + NADPH <=> 2-acetamido-5-oxopentanoate + NADP(+) + phosphate | intracellular | 1.2.1.38 | LLKF_0817 | -
L-Proline:NADP+ 5-oxidoreductase | 2 H(+) + (S)-1-pyrroline-5-carboxylate + NADPH <=> L-proline + NADP(+) | intracellular | 1.5.1.2 | LLKF_2077 | -
trans-4-Hydroxy-L-proline:NADP+ 5-oxidoreductase | H(+) + H(+) + NADPH + 1-pyrroline-3-hydroxy-5-carboxylate <=> NADP(+) + trans-4-hydroxy-L-proline zwitterion | intracellular | 1.5.1.12, 1.5.1.2 | LLKF_2077 | -
trans-4-Hydroxy-L-proline:NAD+ 5-oxidoreductase | H(+) + H(+) + NADH(2-) + 1-pyrroline-3-hydroxy-5-carboxylate <=> NAD(+) + trans-4-hydroxy-L-proline zwitterion | intracellular | 1.5.1.12, 1.5.1.2 | LLKF_2077 | -
trans-4-Hydroxy-L-proline:(acceptor) oxidoreductase | H(+) + FADH2 + 1-pyrroline-3-hydroxy-5-carboxylate <=> trans-4-hydroxy-L-proline zwitterion + FAD | intracellular | 1.5.-.-, 1.5.1.12, 1.5.99.8 | LLKF_2077 | -
L-Proline:NAD+ 5-oxidoreductase | H(+) + H(+) + NADH(2-) + (S)-1-pyrroline-5-carboxylate <=> L-proline + NAD(+) | intracellular | 1.5.1.2, 1.5.99.8 | LLKF_2077 | -
L-glutamate:NAD+ oxidoreductase (deaminating) | H2O + NAD(+) + L-glutamate <=> H(+) + NADH(2-) + NH4(+) + 2-oxoglutarate | intracellular | 1.4.1.2, 1.4.1.3, 1.4.1.4 | LLKF_1351 or LLKF_1352 | -
putrescine:2-oxoglutarate aminotransferase | putrescine + 2-oxoglutarate <=> 4-ammoniobutanal + L-glutamate | intracellular | 2.6.1.29, 2.6.1.82 | LLKF_1589 | -
N2-Acetyl-L-ornithine:L-glutamate N-acetyltransferase | L-ornithinium(1+) + N-acetyl-L-glutamate(2-) <=> N(2)-acetyl-L-ornithine zwitterion + L-glutamate | intracellular | 2.3.1.35 | LLKF_0818 or LLKF_0542 | -
N2-Acetyl-L-ornithine amidohydrolase | H2O + N(2)-acetyl-L-ornithine zwitterion <=> L-ornithinium(1+) + acetate | intracellular | 3.5.1.14, 3.5.1.16 | LLKF_0542 or LLKF_0818 | -
Carbamoyl-phosphate:L-ornithine carbamoyltransferase | H(+) + L-citrulline zwitterion + phosphate <=> L-ornithinium(1+) + carbamoyl phosphate(2-) | intracellular | 2.1.3.3 | LLKF_0821 or LLKF_2222 | -
ATP:carbamate phosphotransferase | 2 H(+) + carbamoyl phosphate(2-) + ADP <=> CO(2) + NH4(+) + ATP | intracellular | 2.7.2.2 | LLKF_1859 or LLKF_2219 or LLKF_2220 | -
Carbon-dioxide:ammonia ligase (ADP-forming,carbamate-phosphorylating) | 3 H(+) + carbamoyl phosphate(2-) + 2 ADP + phosphate <=> CO(2) + NH4(+) + H2O + 2 ATP | intracellular | 6.3.4.16 | LLKF_1859 or LLKF_2219 or LLKF_2220 | -
4-Guanidinobutanamide amidohydrolase | H2O + 4-guanidiniumylbutanamide(1+) <=> 4-guanidinobutanoic acid zwitterion + NH4(+) | intracellular | 3.5.1.4 | LLKF_0159 | -
Agmatine iminohydrolase | H2O + agmatinium(2+) <=> N-carbamoylputrescinium(1+) + NH4(+) | intracellular | 3.5.3.12 | LLKF_1860 | -
L-Arginine iminohydrolase | H2O + L-argininium(1+) <=> NH4(+) + L-citrulline zwitterion | intracellular | 3.5.3.15, 3.5.3.6 | LLKF_2223 | -
L-Citrulline:L-aspartate ligase (AMP-forming) | H(+) + diphosphate(3-) + AMP + (N(omega)-L-arginino)succinate(1-) <=> L-citrulline zwitterion + ATP + L-aspartate(1-) | intracellular | 6.3.4.5 | LLKF_0108 | -
N-acetyl-L-citrulline amidohydrolase | H2O + N-acetyl-L-citrullinate <=> L-citrulline zwitterion + acetate | intracellular | 3.5.1.16, 3.5.1.- | LLKF_0542 | -
L-Arginine,NADPH:oxygen oxidoreductase (nitric-oxide-forming) | 4 H2O + 2 L-citrulline zwitterion + 2 nitric oxide + 3 NADP(+) <=> H(+) + 4 dioxygen + 3 NADPH + 2 L-argininium(1+) | intracellular | 1.14.13.165, 1.14.13.39 | LLKF_2223 | -
2-(Nomega-L-arginino)succinate arginine-lyase (fumarate-forming) | L-argininium(1+) + fumarate(2-) <=> (N(omega)-L-arginino)succinate(1-) | intracellular | 4.3.2.1 | LLKF_0109 | -
L-Glutamine amidohydrolase | H2O + L-glutamine zwitterion <=> NH4(+) + L-glutamate | intracellular | 1.4.1.13, 1.4.7.1, 3.5.1.2, 3.5.1.38, 4.3.3.6, 6.3.5.4, 6.3.5.5 | LLKF_2470 | -
ATP:L-glutamate 5-phosphotransferase | ATP + L-glutamate <=> L-gamma-glutamyl phosphate(2-) + ADP | intracellular | 2.7.2.11 | LLKF_1761 | -
L-glutamate-5-semialdehyde:NADP+ 5-oxidoreductase (phosphorylating) | H(+) + L-gamma-glutamyl phosphate(2-) + NADPH <=> L-glutamic 5-semialdehyde zwitterion + NADP(+) + phosphate | intracellular | 1.2.1.41 | LLKF_1760 | -
L-Glutamate:NADP+ oxidoreductase (deaminating) | H2O + NADP(+) + L-glutamate <=> H(+) + NH4(+) + 2-oxoglutarate + NADPH | intracellular | 1.4.1.13, 1.4.1.2, 1.4.1.3, 1.4.1.4 | LLKF_1351 or LLKF_1352 | -
L-proline:(acceptor) oxidoreductase | H(+) + AH2 + (S)-1-pyrroline-5-carboxylate <=> L-proline + an oxidized electron acceptor | intracellular | 1.5.99.8 | LLKF_2077 | -
ATP:N-acetyl-L-glutamate 5-phosphotransferase | ATP + N-acetyl-L-glutamate(2-) <=> N-acetyl-L-gamma-glutamyl phosphate(3-) + ADP | intracellular | 2.7.2.8 | LLKF_0820 | -
D-4-Hydroxy-2-oxoglutarate glyoxylate-lyase | pyruvate + glyoxylate <=> D-4-hydroxy-2-oxoglutarate | intracellular | 4.1.1.3, 4.1.2.14, 4.1.3.16 | LLKF_1705 or LLKF_1783 | -

Genes: LLKF_1859, LLKF_2219, LLKF_2220, LLKF_0108, LLKF_0109, LLKF_2470, LLKF_0821, LLKF_2222, LLKF_0818, LLKF_0820, LLKF_0817, LLKF_0819, LLKF_0542, LLKF_2077, LLKF_1705, LLKF_1783, LLKF_0159, LLKF_1860, LLKF_1761, LLKF_1760, LLKF_1589, LLKF_2223, LLKF_1351, LLKF_1352